One subsystem of Path2Models BMID000000141913, a genome-scale metabolic model of Leuconostoc mesenteroides subsp. mesenteroides (strain ATCC 8293 / NCDO 523): 1 reaction and 1 gene.
The model assigns no subsystems; reactions are grouped by the KEGG pathway of their KEGG reaction, so a group may be only a fragment of its pathway. Arrows are two-way because the pipeline did not curate directions.

1. dTDPglucose 4,6-hydro-lyase, EC 4.2.1.46
   H2O + dTDP-4-dehydro-6-deoxy-alpha-D-glucose ⇌ dTDP-alpha-D-glucose  (intracellular)
   Genes: rfbB

Subsystem: Biosynthesis of vancomycin group antibiotics